A KEGG organism pathway
Organism: Weissella tructae W-1 (Prokaryotes > Bacteria > Bacilli > Weissella)
The steps and any description are KEGG's general ones. This genome's genes are matched to them by orthology.
Only part of this genome's gene assignments is listed here.

Reaction sequence 1:
Step 1: Acetyl-[acyl-carrier protein] + Malonyl-[acyl-carrier protein] => Acetoacetyl-[acp]. Acetyl-[acyl-carrier protein] + Malonyl-[acyl-carrier protein] <=> Acetoacetyl-[acp] + CO2 + Acyl-carrier protein (R04355, EC 2.3.1.179). Catalysed by 3-oxoacyl-[acyl-carrier-protein] synthase II: fabF (KHQ32_03085).
Step 2: Acetoacetyl-[acp] => (3R)-3-Hydroxybutanoyl-[acyl-carrier protein]. (3R)-3-Hydroxybutanoyl-[acyl-carrier protein] + NADP+ <=> Acetoacetyl-[acp] + NADPH + H+ (R04533, EC 1.1.1.100). Catalysed by 3-oxoacyl-[acyl-carrier protein] reductase: fabG (KHQ32_03090).
Step 3: (3R)-3-Hydroxybutanoyl-[acyl-carrier protein] => But-2-enoyl-[acyl-carrier protein]. (3R)-3-Hydroxybutanoyl-[acyl-carrier protein] <=> But-2-enoyl-[acyl-carrier protein] + H2O (R04428, EC 4.2.1.59). Catalysed by 3-hydroxyacyl-[acyl-carrier-protein] dehydratase: fabZ (KHQ32_03075), fabZ (KHQ32_03120).
Step 4: But-2-enoyl-[acyl-carrier protein] => Butyryl-[acp]. Butyryl-[acp] + NAD+ <=> But-2-enoyl-[acyl-carrier protein] + NADH + H+ (R04429, EC 1.3.1.9). Catalysed by enoyl-[acyl-carrier protein] reductase II: KHQ32_03100.
Step 5: Butyryl-[acp] + Malonyl-[acyl-carrier protein] => 3-Oxohexanoyl-[acp]. Butyryl-[acp] + Malonyl-[acyl-carrier protein] <=> 3-Oxohexanoyl-[acp] + CO2 + Acyl-carrier protein (R04952, EC 2.3.1.179). Catalysed by 3-oxoacyl-[acyl-carrier-protein] synthase II: fabF.
Step 6: 3-Oxohexanoyl-[acp] => (3R)-3-Hydroxyhexanoyl-[acyl-carrier protein]. (3R)-3-Hydroxyhexanoyl-[acyl-carrier protein] + NADP+ <=> 3-Oxohexanoyl-[acp] + NADPH + H+ (R04953, EC 1.1.1.100). Catalysed by 3-oxoacyl-[acyl-carrier protein] reductase: fabG.
Step 7: (3R)-3-Hydroxyhexanoyl-[acyl-carrier protein] => trans-Hex-2-enoyl-[acp]. (3R)-3-Hydroxyhexanoyl-[acyl-carrier protein] <=> trans-Hex-2-enoyl-[acp] + H2O (R04954, EC 4.2.1.59). Catalysed by 3-hydroxyacyl-[acyl-carrier-protein] dehydratase: fabZ.
Step 8: trans-Hex-2-enoyl-[acp] => Hexanoyl-[acp]. Hexanoyl-[acp] + NAD+ <=> trans-Hex-2-enoyl-[acp] + NADH + H+ (R04955, EC 1.3.1.9). Catalysed by enoyl-[acyl-carrier protein] reductase II: KHQ32_03100.
Step 9: Hexanoyl-[acp] + Malonyl-[acyl-carrier protein] => 3-Oxooctanoyl-[acp]. Hexanoyl-[acp] + Malonyl-[acyl-carrier protein] <=> 3-Oxooctanoyl-[acp] + CO2 + Acyl-carrier protein (R04957, EC 2.3.1.179). Catalysed by 3-oxoacyl-[acyl-carrier-protein] synthase II: fabF.
Step 10: 3-Oxooctanoyl-[acp] => (3R)-3-Hydroxyoctanoyl-[acyl-carrier protein]. (3R)-3-Hydroxyoctanoyl-[acyl-carrier protein] + NADP+ <=> 3-Oxooctanoyl-[acp] + NADPH + H+ (R04536, EC 1.1.1.100). Catalysed by 3-oxoacyl-[acyl-carrier protein] reductase: fabG.
Step 11: (3R)-3-Hydroxyoctanoyl-[acyl-carrier protein] => trans-Oct-2-enoyl-[acp]. (3R)-3-Hydroxyoctanoyl-[acyl-carrier protein] <=> trans-Oct-2-enoyl-[acp] + H2O (R04537, EC 4.2.1.59). Catalysed by 3-hydroxyacyl-[acyl-carrier-protein] dehydratase: fabZ.
Step 12: trans-Oct-2-enoyl-[acp] => Octanoyl-[acp]. Octanoyl-[acp] + NAD+ <=> trans-Oct-2-enoyl-[acp] + NADH + H+ (R04958, EC 1.3.1.9). Catalysed by enoyl-[acyl-carrier protein] reductase II: KHQ32_03100.
Step 13: Octanoyl-[acp] + Malonyl-[acyl-carrier protein] => 3-Oxodecanoyl-[acp]. Octanoyl-[acp] + Malonyl-[acyl-carrier protein] <=> 3-Oxodecanoyl-[acp] + CO2 + Acyl-carrier protein (R04960, EC 2.3.1.179). Catalysed by 3-oxoacyl-[acyl-carrier-protein] synthase II: fabF.
Step 14: 3-Oxodecanoyl-[acp] => (3R)-3-Hydroxydecanoyl-[acyl-carrier protein]. (3R)-3-Hydroxydecanoyl-[acyl-carrier protein] + NADP+ <=> 3-Oxodecanoyl-[acp] + NADPH (R04534, EC 1.1.1.100). Catalysed by 3-oxoacyl-[acyl-carrier protein] reductase: fabG.
Step 15: (3R)-3-Hydroxydecanoyl-[acyl-carrier protein] => trans-Dec-2-enoyl-[acp]. (3R)-3-Hydroxydecanoyl-[acyl-carrier protein] <=> trans-Dec-2-enoyl-[acp] + H2O (R04535, EC 4.2.1.59). Catalysed by 3-hydroxyacyl-[acyl-carrier-protein] dehydratase: fabZ.
Step 16: trans-Dec-2-enoyl-[acp] => Decanoyl-[acp]. Decanoyl-[acp] + NAD+ <=> trans-Dec-2-enoyl-[acp] + NADH + H+ (R04961, EC 1.3.1.9). Catalysed by enoyl-[acyl-carrier protein] reductase II: KHQ32_03100.
Step 17: Decanoyl-[acp] + Malonyl-[acyl-carrier protein] => 3-Oxododecanoyl-[acp]. Decanoyl-[acp] + Malonyl-[acyl-carrier protein] <=> 3-Oxododecanoyl-[acp] + CO2 + Acyl-carrier protein (R04963, EC 2.3.1.179). Catalysed by 3-oxoacyl-[acyl-carrier-protein] synthase II: fabF.
Step 18: 3-Oxododecanoyl-[acp] => (3R)-3-Hydroxydodecanoyl-[acyl-carrier protein]. (3R)-3-Hydroxydodecanoyl-[acyl-carrier protein] + NADP+ <=> 3-Oxododecanoyl-[acp] + NADPH + H+ (R04964, EC 1.1.1.100). Catalysed by 3-oxoacyl-[acyl-carrier protein] reductase: fabG.
Step 19: (3R)-3-Hydroxydodecanoyl-[acyl-carrier protein] => trans-Dodec-2-enoyl-[acp]. (3R)-3-Hydroxydodecanoyl-[acyl-carrier protein] <=> trans-Dodec-2-enoyl-[acp] + H2O (R04965, EC 4.2.1.59). Catalysed by 3-hydroxyacyl-[acyl-carrier-protein] dehydratase: fabZ.
Step 20: trans-Dodec-2-enoyl-[acp] => Dodecanoyl-[acyl-carrier protein]. Dodecanoyl-[acyl-carrier protein] + NAD+ <=> trans-Dodec-2-enoyl-[acp] + NADH + H+ (R04724, EC 1.3.1.9). Catalysed by enoyl-[acyl-carrier protein] reductase II: KHQ32_03100.
Step 21: Dodecanoyl-[acyl-carrier protein] + Malonyl-[acyl-carrier protein] => 3-Oxotetradecanoyl-[acp]. Dodecanoyl-[acyl-carrier protein] + Malonyl-[acyl-carrier protein] <=> 3-Oxotetradecanoyl-[acp] + CO2 + Acyl-carrier protein (R04726, EC 2.3.1.179). Catalysed by 3-oxoacyl-[acyl-carrier-protein] synthase II: fabF.
Step 22: 3-Oxotetradecanoyl-[acp] => (3R)-3-Hydroxytetradecanoyl-[acyl-carrier protein]. (3R)-3-Hydroxytetradecanoyl-[acyl-carrier protein] + NADP+ <=> 3-Oxotetradecanoyl-[acp] + NADPH + H+ (R04566, EC 1.1.1.100). Catalysed by 3-oxoacyl-[acyl-carrier protein] reductase: fabG.
Step 23: (3R)-3-Hydroxytetradecanoyl-[acyl-carrier protein] => trans-Tetradec-2-enoyl-[acp]. (3R)-3-Hydroxytetradecanoyl-[acyl-carrier protein] <=> trans-Tetradec-2-enoyl-[acp] + H2O (R04568, EC 4.2.1.59). Catalysed by 3-hydroxyacyl-[acyl-carrier-protein] dehydratase: fabZ.
Step 24: trans-Tetradec-2-enoyl-[acp] => Tetradecanoyl-[acp]. Tetradecanoyl-[acp] + NAD+ <=> trans-Tetradec-2-enoyl-[acp] + NADH + H+ (R04966, EC 1.3.1.9). Catalysed by enoyl-[acyl-carrier protein] reductase II: KHQ32_03100.
Step 25: Tetradecanoyl-[acp] + Malonyl-[acyl-carrier protein] => 3-Oxohexadecanoyl-[acp]. Tetradecanoyl-[acp] + Malonyl-[acyl-carrier protein] <=> 3-Oxohexadecanoyl-[acp] + CO2 + Acyl-carrier protein (R04968, EC 2.3.1.179). Catalysed by 3-oxoacyl-[acyl-carrier-protein] synthase II: fabF.
Step 26: 3-Oxohexadecanoyl-[acp] => (3R)-3-Hydroxypalmitoyl-[acyl-carrier protein]. (3R)-3-Hydroxypalmitoyl-[acyl-carrier protein] + NADP+ <=> 3-Oxohexadecanoyl-[acp] + NADPH + H+ (R04543, EC 1.1.1.100). Catalysed by 3-oxoacyl-[acyl-carrier protein] reductase: fabG.
Step 27: (3R)-3-Hydroxypalmitoyl-[acyl-carrier protein] => trans-Hexadec-2-enoyl-[acp]. (3R)-3-Hydroxypalmitoyl-[acyl-carrier protein] <=> trans-Hexadec-2-enoyl-[acp] + H2O (R04544, EC 4.2.1.59). Catalysed by 3-hydroxyacyl-[acyl-carrier-protein] dehydratase: fabZ.
Step 28: trans-Hexadec-2-enoyl-[acp] => Hexadecanoyl-[acp]. Hexadecanoyl-[acp] + NAD+ <=> trans-Hexadec-2-enoyl-[acp] + NADH + H+ (R04969, EC 1.3.1.9). Catalysed by enoyl-[acyl-carrier protein] reductase II: KHQ32_03100.

Reaction sequence 2 (genes listed for only part of it):
Step 1: Acetyl-CoA => Malonyl-CoA. ATP + Acetyl-CoA + HCO3- <=> ADP + Orthophosphate + Malonyl-CoA (R00742, EC 6.4.1.2). Catalysed by acetyl-CoA carboxylase, biotin carboxylase subunit: KHQ32_03070; acetyl-CoA carboxylase carboxyl transferase subunit alpha: KHQ32_03060; acetyl-CoA carboxylase carboxyl transferase subunit beta: KHQ32_03065; acetyl-CoA carboxylase biotin carboxyl carrier protein: KHQ32_03080.
Step 2: Malonyl-CoA => Malonyl-[acyl-carrier protein]. Malonyl-CoA + Acyl-carrier protein <=> CoA + Malonyl-[acyl-carrier protein] (R01626, EC 2.3.1.39). Catalysed by [acyl-carrier-protein] S-malonyltransferase: KHQ32_03095.
Step 3: From the substrate of step 1: Acetyl-CoA => Acetyl-[acyl-carrier protein]. Reaction R01624.
Step 4: Acetyl-[acyl-carrier protein] + Malonyl-[acyl-carrier protein] => Acetoacetyl-[acp]. Reaction R04355 (fabF), as in step 1 of reaction sequence 1.
* Alternative to steps 3-4: Acetyl-CoA + Malonyl-[acyl-carrier protein] => Acetoacetyl-[acp]. Acetyl-CoA + Malonyl-[acyl-carrier protein] <=> Acetoacetyl-[acp] + CoA + CO2 (R10707, EC 2.3.1.180). Catalysed by 3-oxoacyl-[acyl-carrier-protein] synthase III: KHQ32_03110.

Further reactions:
* 3-Oxohexanoyl-CoA <=> Butanoyl-CoA + Acetyl-CoA. Acetyl-CoA + Butanoyl-CoA <=> CoA + 3-Oxohexanoyl-CoA (R01177, EC 2.3.1.9). Catalysed by acetyl-CoA C-acetyltransferase: KHQ32_03495.
* Acetoacetyl-CoA <=> Acetyl-CoA. 2 Acetyl-CoA <=> CoA + Acetoacetyl-CoA (R00238, EC 2.3.1.9). Catalysed by acetyl-CoA C-acetyltransferase: KHQ32_03495.
* Hexadecanoyl-[acp] => 3-Oxostearoyl-[acp]. Hexadecanoyl-[acp] + Malonyl-[acyl-carrier protein] <=> 3-Oxostearoyl-[acp] + Acyl-carrier protein + CO2 (R07762, EC 2.3.1.179). Catalysed by 3-oxoacyl-[acyl-carrier-protein] synthase II: fabF.
* 3-Oxostearoyl-[acp] => (3R)-3-Hydroxyoctadecanoyl-[acyl-carrier protein]. 3-Oxostearoyl-[acp] + NADPH + H+ <=> (3R)-3-Hydroxyoctadecanoyl-[acyl-carrier protein] + NADP+ (R07763, EC 1.1.1.100). Catalysed by 3-oxoacyl-[acyl-carrier protein] reductase: fabG.
* (3R)-3-Hydroxyoctadecanoyl-[acyl-carrier protein] => (2E)-Octadecenoyl-[acp]. (3R)-3-Hydroxyoctadecanoyl-[acyl-carrier protein] <=> (2E)-Octadecenoyl-[acp] + H2O (R07764, EC 2.3.1.-, 4.2.1.-). Catalysed by 3-hydroxyacyl-[acyl-carrier-protein] dehydratase: fabZ.
* (2E)-Octadecenoyl-[acp] => Octadecanoyl-[acyl-carrier protein]. (2E)-Octadecenoyl-[acp] + NADH + H+ <=> Octadecanoyl-[acyl-carrier protein] + NAD+ (R07765, EC 1.3.1.9). Catalysed by enoyl-[acyl-carrier protein] reductase II: KHQ32_03100.

This pathway is Fatty acid metabolism - Weissella tructae W-1.
KEGG pathway wtr01212
Class: Pathway map

Modules complete in this genome:
* Fatty acid biosynthesis, initiation (M00082)
* Fatty acid biosynthesis, elongation (M00083)
